One subsystem of AGORA2 Bifidobacterium bifidum LMG 13195, a genome-scale metabolic model of Bifidobacterium bifidum LMG 13195, version 2.01: 15 reactions and 24 genes.

- Aminoacetaldehyde + Water + Nicotinamide adenine dinucleotide <=> Glycine + 2 proton + Nicotinamide adenine dinucleotide - reduced in the cytosol. aldehyde dehydrogenase (aminoacetaldehyde, nad[c]) (EC 1.2.1.3), encoded by WP_003818307.1 or LMG13195_RS00090.
- Acetaldehyde + Coenzyme A + Nicotinamide adenine dinucleotide <=> Acetyl-CoA + proton + Nicotinamide adenine dinucleotide - reduced in the cytosol. acetaldehyde dehydrogenase (acetylating) (EC 1.2.1.10), encoded by LMG13195_RS01070.
- Acetyl-CoA + Carboxybiotin-carboxyl-carrier protein => Holocarboxylase (biotin covalent bound to Lys residue of apoC) + Malonyl-CoA in the cytosol. Acetyl-CoA:carbon-dioxide ligase (ADP-forming) (EC 6.4.1.2), encoded by LMG13195_RS01435 and LMG13195_RS01435.
- Acetyl-CoA + hydrogenphosphate <=> Acetyl phosphate + Coenzyme A in the cytosol. phosphotransacetylase (EC 2.3.1.8), encoded by LMG13195_RS06450 or WP_003815586.1.
- Acetate + ATP <=> Acetyl phosphate + ADP in the cytosol. acetate kinase (EC 2.7.2.1), encoded by WP_003812773.1 or LMG13195_RS06445.
- Acetyl phosphate + Water => Acetate + proton + hydrogenphosphate in the cytosol. acylphosphatase (2) (EC 3.6.1.7), encoded by LMG13195_RS03860.
- (R)-Acetoin <=> (S)-Acetoin in the cytosol. (R)-Acetoin racemase, encoded by LMG13195_RS07630 or WP_003813194.1.
- Carbon dioxide + Nicotinamide adenine dinucleotide - reduced + Succinyl-CoA => 2-Oxoglutarate + Coenzyme A + Nicotinamide adenine dinucleotide in the cytosol. 2-Oxogluterate synthase (EC 1.2.4.2, 1.8.1.4, 2.3.1.61), encoded by LMG13195_RS06130.
- D-Glyceraldehyde + proton + Nicotinamide adenine dinucleotide - reduced <=> Glycerol + Nicotinamide adenine dinucleotide in the cytosol. alcohol dehydrogenase (glycerol) (EC 1.1.1.1), encoded by LMG13195_RS01070 or WP_003817257.1 or WP_003817121.1.
- glycolaldehyde + proton + Nicotinamide adenine dinucleotide - reduced <=> 1,2-Ethanediol + Nicotinamide adenine dinucleotide in the cytosol. Lactaldehyde reductase (glycolaldehyde), encoded by WP_003816288.1 or LMG13195_RS00485.
- 2 Ferricytochrome c + L-lactate => 2 Ferrocytochrome C + 2 proton + Pyruvate in the cytosol. L-Lactate dehydrogenase, irreversible, encoded by WP_003817492.1 or LMG13195_RS05285 or LMG13195_RS07830 or WP_003818208.1.
- Coenzyme A + Pyruvate => Acetyl-CoA + Formate in the cytosol. pyruvate formate lyase (EC 2.3.1.54), encoded by LMG13195_RS08850 or LMG13195_RS08845.
- L-lactate + Ubiquinone-8 => Pyruvate + Ubiquinol-8 in the cytosol. L-Lactate dehydrogenase (ubiquinone) (EC 1.1.2.3), encoded by WP_003818208.1 or LMG13195_RS05285 or LMG13195_RS07830 or WP_003817492.1.
- L-lactate + Menaquinone 8 => Menaquinol 8 + Pyruvate in the cytosol. L-Lactate dehydrogenase (menaquinone) (EC 1.1.2.3), encoded by WP_003817492.1 or LMG13195_RS05285 or LMG13195_RS07830 or WP_003818208.1.
- Carbon dioxide + Water + Phosphoenolpyruvate => proton + Oxaloacetate + hydrogenphosphate in the cytosol. phosphoenolpyruvate carboxylase (EC 4.1.1.31), encoded by LMG13195_RS02630 or WP_003817379.1.

Subsystem: Pyruvate metabolism